el1_transposed_filled_constrained (YahyaFarooqi/AntiGEM): Lipids
Organism: Bacillus subtilis subsp. subtilis str. 168
28 reactions and 21 genes.
The model file names no subsystems; reactions are grouped by the subsystem or pathway that their identifiers have in BiGG, VMH, KEGG or MetaCyc, so a group may be only a fragment of its pathway.

1. Acetyl CoA C acyltransferase  decanoyl CoA, EC 2.3.1.16
   Acetyl-CoA + Decanoyl CoA ⇌ 3-Oxododecanoyl-CoA + CoA  (cytosol)
   Genes: fadA [BSU32830]
   Rhea 31186, 31184; KEGG R04742; MetaNetX MNXR95200

2. Acetyl CoA C acyltransferase  dodecanoyl CoA
   Acetyl-CoA + Dodecanoyl CoA n C120CoA ⇌ 3-Oxotetradecanoyl-CoA + CoA  (cytosol)
   Genes: fadA [BSU32830]
   MetaNetX MNXR95202

3. 3 hydroxyacyl CoA dehydrogenase  acetoacetyl CoA, EC 1.1.1.35
   Acetoacetyl-CoA + H+ + NADH ⇌ S 3 Hydroxybutyryl CoA + NAD+  (cytosol)
   Genes: fadN [BSU32840] or mmgB [BSU24160]
   Rhea 30801, 30802; KEGG R01975; MetaNetX MNXR100541

4. 3 hydroxyacyl CoA dehydratase  3 hydroxybutanoyl CoA, EC 4.2.1.150, 4.2.1.17, 4.2.1.55
   S 3 Hydroxybutyryl CoA ⇌ Crotonoyl-CoA + H2O  (cytosol)
   Genes: ldeF [BSU18220] or fadB [BSU28540]
   Rhea 26559, 26558; KEGG R03026; MetaNetX MNXR97883

5. Enoyl CoA hydratase  bacterial, EC 4.2.1.17
   2-Methylprop-2-enoyl-CoA + H2O + H+ ⇌ S 3 Hydroxyisobutyryl CoA  (cytosol)
   Genes: ldeF [BSU18220] or fadB [BSU28540]
   Rhea 31178, 31177; KEGG R04224; MetaNetX MNXR138263

6. 3 hydroxyacyl CoA dehydratase  3 hydroxydodecanoyl CoA, EC 4.2.1.17, 4.2.1.74
   (S)-3-Hydroxydodecanoyl-CoA ⇌ H2O + Trans Dodec 2 enoyl CoA  (cytosol)
   Genes: fadB [BSU28540] or ldeF [BSU18220]
   Rhea 31078, 31075; KEGG R04170; MetaNetX MNXR97890

7. Acyl CoA dehydrogenase  dodecanoyl CoA
   Dodecanoyl CoA n C120CoA + NAD+ ⇌ H+ + NADH + Trans Dodec 2 enoyl CoA  (cytosol)
   Genes: mmgC [BSU24150] or acdA [BSU37170]
   MetaNetX MNXR95314

8. Fatty acid  CoA ligase  Iso C140
   ATP + CoA + Fatty acid (Iso-C14:0) ⇌ AMP + Iso C140 CoA + Diphosphate  (cytosol)
   Genes: ldeI [BSU18250] or yhfT [BSU10360] or lcfA [BSU28560] or lcfB [BSU10270]
   MetaNetX MNXR99146

9. 1 acylglycerol 3 phosphate O acyltransferase
   0.01 1 Acyl sn glycerol 3 phsophate + 0.07 Iso C170 CoA + 0.17 Anteiso C170 CoA + 0.01 Iso C140 CoA + 0.2 Iso C150 CoA + 0.34 Anteiso C150 CoA + 0.05 Iso C160 CoA + 0.1 Palmitoyl-CoA (n-C16:0CoA) + 0.03 Stearyl CoA n C180CoA + 0.03 Tetradecanoyl-CoA (n-C14:0CoA) ⇌ 0.01 1 2 diacyl sn glycerol 3 phosphate + CoA  (cytosol)
   Genes: plsC [BSU09540]
   MetaNetX MNXR142623

10. Phosphatidic acid phosphatase
   0.01 1 2 diacyl sn glycerol 3 phosphate + H2O → 0.01 1 2 diacylglycerol + Phosphate  (cytosol)
   MetaNetX MNXR143266

11. UDP glucosyltransferase  monoglucosyl
   0.01 1 2 diacylglycerol + UDPglucose → H+ + 0.01 Monoglucosyl 1 2 diacylglycerol + UDP  (cytosol)
   Genes: ugtP [BSU21920]
   MetaNetX MNXR143437

12. UDP glucosyltransferase  triglucosyl
   0.01 1 2 diacylglycerol + 3 UDPglucose → 3 H+ + 0.01 Triglucosyl 1 2 diacylglycerol + 3 UDP  (cytosol)
   Genes: ugtP [BSU21920]
   MetaNetX MNXR143438

13. UDP glucosyltransferase  diglucosyl
   0.01 1 2 diacylglycerol + 2 UDPglucose → 0.01 Diglucosyl 1 2 diacylglycerol + 2 H+ + 2 UDP  (cytosol)
   Genes: ugtP [BSU21920]
   MetaNetX MNXR143439

14. Phosphatidate cytidylyltransferase
   0.01 1 2 diacyl sn glycerol 3 phosphate + CTP + H+ → 0.01 CDPdiacylglycerol B subtilis + Diphosphate  (cytosol)
   Genes: cdsA [BSU16540]
   MetaNetX MNXR143280

15. CDPdiacylglycerolsn glycerol 3 phosphate 3 phosphatidyltransferase
   0.01 CDPdiacylglycerol B subtilis + Glycerol 3-phosphate → CMP + H+ + 0.01 Phosphatidylglycerophosphate B subtilis  (cytosol)
   Genes: pgsA [BSU16920]
   MetaNetX MNXR142707

16. Phosphatidylglycerophosphate phosphohydrolase
   H2O + 0.01 Phosphatidylglycerophosphate B subtilis → 0.01 Phosphatidylglycerol B subtils + Phosphate  (cytosol)
   MetaNetX MNXR143275

17. Cardiolipin synthase
   0.02 Phosphatidylglycerol B subtils → 0.01 Cardiolipin B subtilis + Glycerol  (cytosol)
   Genes: clsB [BSU37190] or clsC [BSU37240] or clsA [BSU36590]
   MetaNetX MNXR142710

18. Lysylphosphatidylglycerol synthesis
   ATP + L-Lysine + 0.01 Phosphatidylglycerol B subtils → AMP + H+ + 0.01 Lysylphophatidylglycerol + Diphosphate  (cytosol)
   Genes: BG12900
   MetaNetX MNXR143203

19. CDPdiacylglycerol serine O phosphatidyltransferase
   0.01 CDPdiacylglycerol B subtilis + L-Serine → CMP + H+ + 0.01 Phosphatidylserine B subtilis  (cytosol)
   Genes: pssA [BSU02270]
   MetaNetX MNXR142709

20. Phosphatidylserine decarboxylase
   0.01 Phosphatidylserine B subtilis → CO2 + 0.01 Phosphatidylethanolamine B subtilis  (cytosol)
   Genes: psd [BSU02290]
   MetaNetX MNXR143322

21. Glycerol 3 phosphate O acyltransferase
   0.07 Iso C170 CoA + 0.17 Anteiso C170 CoA + 0.01 Iso C140 CoA + 0.2 Iso C150 CoA + 0.34 Anteiso C150 CoA + 0.05 Iso C160 CoA + Glycerol 3-phosphate + 0.1 Palmitoyl-CoA (n-C16:0CoA) + 0.03 Stearyl CoA n C180CoA + 0.03 Tetradecanoyl-CoA (n-C14:0CoA) → 0.01 1 Acyl sn glycerol 3 phsophate + CoA  (cytosol)
   MetaNetX MNXR143119

22. Fatty acid  CoA ligase  Iso C150
   ATP + CoA + Fatty acid (Iso-C15:0) ⇌ AMP + Iso C150 CoA + Diphosphate  (cytosol)
   Genes: yhfT [BSU10360] or ldeI [BSU18250] or lcfA [BSU28560] or lcfB [BSU10270]
   MetaNetX MNXR99151

23. Acyl CoA dehydrogenase  decanoyl CoA, EC 1.3.99.3
   Decanoyl CoA + NAD+ ⇌ Trans-Dec-2-enoyl-CoA + H+ + NADH  (cytosol)
   Genes: acdA [BSU37170] or mmgC [BSU24150]
   MetaNetX MNXR95312

24. Acyl-CoA dehydrogenase (hexadecanoyl-CoA)
   NAD+ + Palmitoyl-CoA (n-C16:0CoA) ⇌ H+ + Trans-Hexadec-2-enoyl-CoA + NADH  (cytosol)
   Genes: mmgC [BSU24150] or acdA [BSU37170]
   Rhea 46074, 46073; MetaNetX MNXR95316

25. Fatty acid  CoA ligase  Iso C170
   ATP + CoA + Fatty acid (Iso-C17:0) ⇌ AMP + Iso C170 CoA + Diphosphate  (cytosol)
   Genes: yhfT [BSU10360] or ldeI [BSU18250] or lcfB [BSU10270] or lcfA [BSU28560]
   MetaNetX MNXR99160

26. Fatty acid  CoA ligase  anteiso C170
   ATP + CoA + Fatty acid (Anteiso-C17:0) ⇌ AMP + Anteiso C170 CoA + Diphosphate  (cytosol)
   Genes: lcfA [BSU28560] or lcfB [BSU10270] or yhfT [BSU10360] or ldeI [BSU18250]
   MetaNetX MNXR99161

27. Fatty acid  CoA ligase  anteiso C150
   ATP + CoA + Fatty acid (Anteiso-C15:0) ⇌ AMP + Anteiso C150 CoA + Diphosphate  (cytosol)
   Genes: lcfA [BSU28560] or ldeI [BSU18250] or yhfT [BSU10360] or lcfB [BSU10270]
   MetaNetX MNXR99152

28. Fatty acid  CoA ligase  Iso C160
   ATP + CoA + Fatty acid (iso-C16:0) ⇌ AMP + Iso C160 CoA + Diphosphate  (cytosol)
   Genes: lcfB [BSU10270] or yhfT [BSU10360] or ldeI [BSU18250] or lcfA [BSU28560]
   MetaNetX MNXR99154